Pyrimidine metabolism in Cereibacter sphaeroides 2.4.1
Subsystem of KBase model GCF_000012905.2, a genome-scale metabolic model of Cereibacter sphaeroides 2.4.1. It holds 45 reactions and 35 genes.
The model file names no subsystems; reactions are grouped by the subsystem or pathway that their identifiers have in BiGG, VMH, KEGG or MetaCyc, so a group may be only a fragment of its pathway.

- ATP + CMP + H+ ⇌ ADP + CDP in the cytosol. ATP:CMP phosphotransferase (EC 2.7.4.14, 2.7.4.25), encoded by RSP_3591.
- ATP + CDP ⇌ ADP + CTP in the cytosol. ATP:CDP phosphotransferase (EC 2.7.4.6), encoded by RSP_2894.
- ATP + NH3 + UTP ⇌ ADP + Phosphate + CTP + 2 H+ in the cytosol. UTP:ammonia ligase(ADP-forming) (EC 6.3.4.2), encoded by RSP_0368.
- H2O + CTP + H+ → NH3 + UTP in the cytosol. CTP aminohydrolase (EC 3.5.4.13), encoded by RSP_2609.
- H2O + ATP + L-Glutamine + UTP → ADP + Phosphate + L-Glutamate + CTP + 2 H+ in the cytosol. UTP:L-glutamine amido-ligase (ADP-forming) (EC 6.3.4.2), encoded by RSP_0368.
- CTP + trdrd → H2O + dCTP + trdox in the cytosol. 2'-Deoxyuridine 5'-triphosphate:oxydized-thioredoxin 2'-oxidoreductase (EC 1.17.4.2), no gene assigned.
- ATP + dCDP ⇌ ADP + dCTP in the cytosol. ATP:dCDP phosphotransferase (EC 2.7.4.6), encoded by RSP_2894.
- H2O + H+ + dCTP → NH3 + dUTP in the cytosol. dCTP aminohydrolase (EC 3.5.4.13), encoded by RSP_2609.
- ATP + dUDP ⇌ ADP + dUTP in the cytosol. ATP:dUDP phosphotransferase (EC 2.7.4.6), encoded by RSP_2894.
- H2O + dUTP → PPi + 2 H+ + dUMP in the cytosol. dUTP nucleotidohydrolase (EC 3.6.1.19, 3.6.1.23), encoded by RSP_0598.
- H2O + dUMP → Phosphate + Deoxyuridine in the cytosol. 2'-Deoxyuridine 5'-monophosphate phosphohydrolase (EC 3.1.3.5), encoded by RSP_0955 or RSP_2545.
- Phosphate + Deoxyuridine ⇌ Uracil + deoxyribose-1-phosphate in the cytosol. deoxyuridine:orthophosphate 2-deoxy-D-ribosyltransferase (EC 2.4.2.1, 2.4.2.23, 2.4.2.3), encoded by RSP_2207 and RSP_6047.
- Uracil + ribose-5-phosphate → H2O + Pseudouridine 5'-phosphate in the cytosol. uracil hydro-lyase (adding D-ribose 5-phosphate;pseudouridine-5'-phosphate-forming) (EC 3.2.-.-, 4.2.1.70), encoded by (RSP_0571 and RSP_1108) or (RSP_2409 and RSP_1745 and RSP_2266 and RSP_1506).
- Uracil + PRPP → PPi + H+ + UMP in the cytosol. UMP:diphosphate phospho-alpha-D-ribosyltransferase (EC 2.4.2.9), encoded by RSP_1598.
- H2O + UMP → Phosphate + Uridine in the cytosol. Uridine 5'-monophosphate phosphohydrolase (EC 3.1.3.5), encoded by RSP_0955.
- ATP + H+ + UMP → ADP + UDP in the cytosol. ATP:UMP phosphotransferase (EC 2.7.4.14, 2.7.4.22, 2.7.4.4), no gene assigned.
- NADP + Hydrouracil ⇌ NADPH + H+ + Uracil in the cytosol. 5,6-Dihydrouracil:NADP+ oxidoreductase (EC 1.3.1.2), encoded by RSP_0187.
- Phosphate + Thymidine ⇌ Thymine + deoxyribose-1-phosphate in the cytosol. thymidine:phosphate deoxy-alpha-D-ribosyltransferase (EC 2.4.2.2, 2.4.2.4), encoded by RSP_1595.
- NADP + Dihydrothymine ⇌ NADPH + H+ + Thymine in the cytosol. 5,6-Dihydrothymine:NADP+ oxidoreductase (EC 1.3.1.2), encoded by RSP_0187.
- 5-10-Methylenetetrahydrofolate + dUMP → dTMP + Dihydrofolate in the cytosol. 5,10-Methylenetetrahydrofolate:dUMP C-methyltransferase (EC 2.1.1.45), encoded by RSP_0390.
- H2O + dTMP → Phosphate + Thymidine in the cytosol. Thymidylate 5'-phosphohydrolase (EC 3.1.3.35, 3.1.3.5), encoded by RSP_0955.
- ATP + H+ + dTMP ⇌ ADP + dTDP in the cytosol. ATP:dTMP phosphotransferase (EC 2.7.4.12, 2.7.4.13, 2.7.4.9), encoded by RSP_0551.
- ATP + dTDP ⇌ ADP + TTP in the cytosol. ATP:dTDP phosphotransferase (EC 2.7.4.6), encoded by RSP_2894.
- NADPH + H+ + trdox ⇌ NADP + trdrd in the cytosol. NADPH:oxidized-thioredoxin oxidoreductase (EC 1.6.4.5, 1.8.1.9), encoded by RSP_1576.
- ATP + UDP ⇌ ADP + UTP in the cytosol. ATP:UDP phosphotransferase (EC 2.7.4.6), encoded by RSP_2894.
- ATP + H+ + dCMP ⇌ ADP + dCDP in the cytosol. ATP:dCMP phosphotransferase (EC 2.7.4.14, 2.7.4.25), encoded by RSP_3591.
- H2O + dCMP → Phosphate + Deoxycytidine in the cytosol. 2'-Deoxycytidine 5'-monophosphate phosphohydrolase (EC 3.1.3.-, 3.1.3.5), encoded by RSP_0955.
- H2O + H+ + Deoxycytidine → NH3 + Deoxyuridine in the cytosol. Deoxycytidine aminohydrolase (EC 3.5.4.14, 3.5.4.5), encoded by RSP_1594.
- H2O + H+ + Cytosine → NH3 + Uracil in the cytosol. Cytosine aminohydrolase (EC 3.5.4.1), encoded by RSP_0341.
- PRPP + Orotate → PPi + H+ + Orotidylic acid in the cytosol. Orotidine-5'-phosphate:diphosphate phospho-alpha-D-ribosyl-transferase (EC 2.4.2.10), encoded by RSP_1929.
- H+ + Orotidylic acid → CO2 + UMP in the cytosol. orotidine-5'-phosphate carboxy-lyase (UMP-forming) (EC 4.1.1.23), encoded by RSP_1404.
- H2O + S-Dihydroorotate ⇌ H+ + N-Carbamoyl-L-aspartate in the cytosol. (S)-Dihydroorotate amidohydrolase (EC 3.5.2.3), encoded by RSP_1930 and RSP_1003.
- H2O + 2',3'-Cyclic CMP → H+ + 3'-CMP in the cytosol. 2',3'-Cyclic CMP 3'-nucleotidohydrolase (EC 3.1.4.16), encoded by RSP_0709.
- H2O + CMP → Phosphate + Cytidine in the cytosol. Cytidine-5'-monophosphate phosphohydrolase (EC 3.1.3.5, 3.1.3.91), encoded by RSP_0955.
- ITP + Cytidine ⇌ CMP + H+ + IDP in the cytosol. ITP:cytidine 5'-phosphotransferase (EC 2.7.1.48), encoded by RSP_3591.
- H2O + H+ + Cytidine → NH3 + Uridine in the cytosol. Cytidine aminohydrolase (EC 3.5.4.5), encoded by RSP_1594.
- H2O + 2',3'-Cyclic UMP → H+ + 3'-UMP in the cytosol. 2',3'-Cyclic UMP 3'-nucleotidohydrolase (EC 3.1.4.16), encoded by RSP_0709.
- H2O + H+ + 5-Methylcytosine → NH3 + Thymine in the cytosol. 5-Methylcytosine aminohydrolase (EC 3.5.4.1), encoded by RSP_0341.
- H2O + UppppU → UTP + H+ + UMP in the cytosol. P1,P4-bis(5'-uridyl)-tetraphosphate uridylohydrolase (EC 3.6.1.17), encoded by RSP_1029.
- H2O + 2 ATP + L-Glutamine + H2CO3 → 2 ADP + Phosphate + L-Glutamate + 2 H+ + Carbamoylphosphate in the cytosol. hydrogen-carbonate:L-glutamine amido-ligase (ADP-forming, carbamate-phosphorylating) (EC 6.3.5.5), encoded by RSP_0818 and RSP_1874.
- L-Aspartate + Carbamoylphosphate → Phosphate + H+ + N-Carbamoyl-L-aspartate in the cytosol. Carbamoyl-phosphate:L-aspartate carbamoyltransferase (EC 2.1.3.2), encoded by RSP_1002.
- H2O + Hydrouracil → H+ + 3-Ureidopropanoate in the cytosol. 5,6-Dihydrouracil amidohydrolase (EC 3.5.2.2), encoded by RSP_3462 and RSP_0183.
- H2O + 2 H+ + 3-Ureidopropanoate → CO2 + NH3 + beta-Alanine in the cytosol. N-Carbamoyl-beta-alanine amidohydrolase (EC 3.5.1.6), encoded by RSP_0184.
- H2O + Dihydrothymine → H+ + 3-Ureidoisobutyrate in the cytosol. 5,6-Dihydrothymine amidohydrolase (EC 3.5.2.2), encoded by RSP_3462 and RSP_0183.
- H2O + 2 H+ + 3-Ureidoisobutyrate → CO2 + NH3 + 3-Aminoisobutanoate in the cytosol. 3-Ureidoisobutyrate amidohydrolase (EC 3.5.1.6), encoded by RSP_0184.